One subsystem of ModelinRefCondition_anth_c (bgoli/cbmpy-dev), a genome-scale metabolic model of an organism or community that the file does not name: 19 reactions.
The model file names no subsystems; reactions are grouped by the subsystem or pathway that their identifiers have in BiGG, VMH, KEGG or MetaCyc, so a group may be only a fragment of its pathway.

reaction | equation | compartment | EC | gene rule | PMID
Seryl-tRNA synthetase | ATP + L-Serine + tRNA(Ser) -> Diphosphate + AMP + L-Seryl-tRNA(Ser) | cytosol | 6.1.1.11 | - | -
Threonyl-tRNA synthetase | ATP + L-Threonine + tRNA(Thr) -> Diphosphate + AMP + L-Threonyl-tRNA(Thr) | cytosol | 6.1.1.3 | - | -
Prolyl-tRNA synthetase | ATP + L-Proline + tRNA(Pro) -> Diphosphate + AMP + L-Prolyl-tRNA(Pro) | cytosol | 6.1.1.15 | - | -
Tryptophanyl-tRNA synthetase | ATP + L-Tryptophan + tRNA(Trp) -> Diphosphate + AMP + L-Tryptophanyl-tRNA(Trp) | cytosol | 6.1.1.2 | - | -
Aspartyl-tRNA synthetase | ATP + L-Aspartate + tRNA(Asp) -> Diphosphate + AMP + L-Aspartyl-tRNA(Asp) | cytosol | 6.1.1.12, 6.1.1.23 | - | -
Alanyl-tRNA synthetase | ATP + L-Alanine + tRNA(Ala) -> Diphosphate + AMP + L-Alanyl-tRNA(Ala) | cytosol | 6.1.1.7 | - | -
Asparaginyl-tRNA synthetase | ATP + L-Asparagine + tRNA(Asn) -> Diphosphate + AMP + L-Asparaginyl-tRNA(Asn) | cytosol | 6.1.1.22 | - | -
Arginyl-tRNA synthetase | ATP + L-Arginine + tRNA(Arg) -> Diphosphate + AMP + L-Arginyl-tRNA(Arg) | cytosol | 6.1.1.19 | - | -
Lysyl-tRNA synthetase | ATP + L-Lysine + tRNA(Lys) -> Diphosphate + AMP + L-Lysine-tRNA (Lys) | cytosol | 6.1.1.6 | - | -
Isoleucyl-tRNA synthetase | ATP + L-Isoleucine + tRNA(Ile) -> Diphosphate + AMP + L-Isoleucyl-tRNA(Ile) | cytosol | 6.1.1.5 | - | -
Leucyl-tRNA synthetase | ATP + L-Leucine + tRNA(Leu) -> Diphosphate + AMP + L-Leucyl-tRNA(Leu) | cytosol | 6.1.1.4 | - | -
Glycyl-tRNA synthetase | ATP + Glycine + tRNA(Gly) -> Diphosphate + AMP + Glycyl-tRNA(Gly) | cytosol | 6.1.1.14 | - | -
Histidyl-tRNA synthetase | ATP + L-Histidine + tRNA(His) -> Diphosphate + AMP + L-Histidyl-tRNA(His) | cytosol | 6.1.1.21 | - | -
Cysteinyl-tRNA synthetase | ATP + L-Cysteine + tRNA(Cys) -> Diphosphate + AMP + L-Cysteinyl-tRNA(Cys) | cytosol | 6.1.1.15, 6.1.1.16 | - | -
Methionyl-tRNA synthetase | ATP + L-Methionine + tRNA(Met) -> Diphosphate + AMP + L-Methionyl-tRNA (Met) | cytosol | 6.1.1.10 | - | -
Methionyl-tRNA formyltransferase | 10-Formyltetrahydrofolate + L-Methionyl-tRNA (Met) -> H+ + 5,6,7,8-Tetrahydrofolate + N-Formylmethionyl-tRNA | cytosol | 2.1.2.9 | - | -
tyrosyl-tRNA synthetase | ATP + L-Tyrosine + tRNA(Tyr) -> Diphosphate + AMP + L-Tyrosyl-tRNA(Tyr) | cytosol | 6.1.1.1 | - | -
Valyl-tRNA synthetase | ATP + L-Valine + tRNA(Val) -> Diphosphate + AMP + L-Valyl-tRNA(Val) | cytosol | 6.1.1.9 | - | -
Phenylalanyl-tRNA synthetase | ATP + L-Phenylalanine + tRNA(Phe) <-> Diphosphate + AMP + L-Phenylalanyl-tRNA(Phe) | cytosol | 6.1.1.20 | - | -

Subsystem: tRNA charging